NGO_556_polished (aimeepotter/Gc_GENRE_2022): Transport, Outer Membrane
Organism: an organism or community that the file does not name
8 reactions and 2 genes.
The model file names no subsystems; reactions are grouped by the subsystem or pathway that their identifiers have in BiGG, VMH, KEGG or MetaCyc, so a group may be only a fragment of its pathway.

1. Fatty acid (dodecanoate) transport via facilitated irreversible diffusion (extracellular to periplasm) (DDCAtexi)
   Dodecanoate-n-C120 (ddca_e) => Dodecanoate-n-C120 (ddca_p)  (default)
   Genes: NGO10090

2. Guanine transport via diffusion (extracellular to periplasm) (GUAtex)
   Guanine (gua_e) <=> Guanine (gua_p)  (default)
   Genes: NGO1812

3. Hexadecanoate transport via facilitated irreversible diffusion (extracellular to periplasm) (HDCAtexi)
   Hexadecanoate-n-C160 (hdca_e) => Hexadecanoate-n-C160 (hdca_p)  (default)
   Genes: NGO10090

4. Hexadecenoate transport via facilitated irreversible diffusion (extracellular to periplasm) (HDCEAtexi)
   Hexadecenoate-n-C161 (hdcea_e) => Hexadecenoate-n-C161 (hdcea_p)  (default)
   Genes: NGO10090

5. Octadecanoate transport via facilitated irreversible diffusion (extracellular to periplasm) (OCDCAtexi)
   octadecanoate-n-C180 (ocdca_e) => octadecanoate-n-C180 (ocdca_p)  (default)
   Genes: NGO10090

6. Octadecenoate (n-C18:1) transport via facilitated irreversible diffusion (extracellular to periplasm) (OCDCEAtexi)
   octadecenoate-n-C181 (ocdcea_e) => octadecenoate-n-C181 (ocdcea_p)  (default)
   Genes: NGO10090

7. Tetradecanoate transport via facilitated irreversible diffusion (extracellular to periplasm) (TTDCAtexi)
   tetradecanoate-n-C140 (ttdca_e) => tetradecanoate-n-C140 (ttdca_p)  (default)
   Genes: NGO10090

8. Tetradecenoate transport via facilitated irreversible diffusion (extracellular to periplasm) (TTDCEAtexi)
   tetradecenoate-n-C141 (ttdcea_e) => tetradecenoate-n-C141 (ttdcea_p)  (default)
   Genes: NGO10090

Genes: NGO10090, NGO1812